One subsystem of AGORA2 Helicobacter pylori Aklavik86, a genome-scale metabolic model of Helicobacter pylori Aklavik86, version 2.01: 15 reactions and 11 genes.
Reactions are grouped by the subsystem they have in other AGORA2 strains.

1. L-aspartate oxidase, EC 1.4.3.16
   L-aspartate + Fumarate => H+ + Iminoaspartate + Succinate  (cytoplasm)

2. quinolinate synthase, EC 4.1.99.-
   Dihydroxyacetone phosphate + Iminoaspartate => 2 H2O + phosphate + quinolinate(2-)  (cytoplasm)
   Genes: 1055532.3.1408.peg

3. Nicotinate-Nucleotide Diphosphorylase (Carboxylating), EC 2.4.2.19
   2 H+ + 5-Phospho-alpha-D-ribose 1-diphosphate + quinolinate(2-) => CO2 + Nicotinate D-ribonucleotide + Diphosphate  (cytoplasm)
   Genes: 1055532.3.1407.peg

4. Nicotinate-Nucleotide Adenylyltransferase, EC 2.7.7.1, 2.7.7.18
   ATP + H+ + Nicotinate D-ribonucleotide => Deamino-NAD+ + Diphosphate  (cytoplasm)
   Genes: 1055532.3.1469_4.peg

5. NAD synthase (nh3), EC 6.3.1.5, 6.3.5.1
   ATP + Deamino-NAD+ + Ammonium => AMP + H+ + NAD+ + Diphosphate  (cytoplasm)
   Genes: 1055532.3.721.peg

6. Deamino-NAD+ Nucleotidohydrolase, EC 3.6.1.9
   Deamino-NAD+ + H2O <=> AMP + 2 H+ + Nicotinate D-ribonucleotide  (cytoplasm)
   Genes: WP_015086941.1

7. Nicotinate-nucleotide dimethylbenzimidazole phosphoribosyltransferase, EC 2.4.2.21
   5,6-Dimethylbenzimidazole + Nicotinate D-ribonucleotide => N1-(5-Phospho-alpha-D-ribosyl)-5,6-dimethylbenzimidazole + H+ + Nicotinate  (cytoplasm)

8. NAPRTase, EC 2.4.2.11
   H+ + Nicotinate + 5-Phospho-alpha-D-ribose 1-diphosphate => Nicotinate D-ribonucleotide + Diphosphate  (cytoplasm)

9. nucleotide phosphatase, EC 2.4.2.1
   H+ + Nicotinate + alpha-D-Ribose 1-phosphate <=> Nicotinate D-ribonucleoside + phosphate  (cytoplasm)
   Genes: HPAKL86_RS06010 or WP_015086545.1 or WP_015087495.1

10. NAD diphosphatase, EC 3.6.1.22, 3.6.1.9
   H2O + NAD+ => AMP + 2 H+ + NMN  (cytoplasm)
   Genes: WP_015086941.1

11. nicotinamide-nucleotide adenylyltransferase, EC 2.7.7.1, 2.7.7.18
   ATP + H+ + NMN => NAD+ + Diphosphate  (cytoplasm)
   Genes: HPAKL86_RS07200

12. NMN phosphatase, EC 3.1.3.2
   ADP + H+ + NMN => ATP + N-Ribosylnicotinamide  (cytoplasm)
   Genes: HPAKL86_RS04130

13. Purine-Nucleoside Phosphorylase, EC 2.4.2.-, 2.4.2.1
   phosphate + N-Ribosylnicotinamide <=> H+ + Nicotinamide + alpha-D-Ribose 1-phosphate  (cytoplasm)
   Genes: HPAKL86_RS06010 or WP_015087495.1 or WP_015086545.1

14. NAD Kinase, EC 2.7.1.23
   ATP + NAD+ => ADP + H+ + NADP+  (cytoplasm)
   Genes: HPAKL86_RS00435

15. NAD kinase (dTTP), EC 2.7.1.23
   dTTP + NAD+ => dTDP + H+ + NADP+  (cytoplasm)
   Genes: HPAKL86_RS00435

Subsystem: NAD metabolism